Marinobacter-adhaerens-HP15-LB (27410/course-materials): Threonine and Lysine Metabolism
Organism: Marinobacter adhaerens HP15
11 reactions and 14 genes.
The model file names no subsystems; reactions are grouped by the subsystem or pathway that their identifiers have in BiGG, VMH, KEGG or MetaCyc, so a group may be only a fragment of its pathway.

reaction | equation | compartment | EC | gene rule | PMID
ASAD: Aspartate-semialdehyde dehydrogenase | L-Aspartate 4-semialdehyde + Nicotinamide adenine dinucleotide phosphate + Phosphate <=> 4-Phospho-L-aspartate + H+ + Nicotinamide adenine dinucleotide phosphate - reduced | cytosol | 1.2.1.11 | asd | -
ASPK: Aspartate kinase | L-Aspartate + ATP <=> 4-Phospho-L-aspartate + ADP | cytosol | 2.7.2.4 | KQ249_RS10735 or KQ249_RS02565 | -
ATHRDHr: L-allo-threonine dehydrogenase | L-Allo-threonine + Nicotinamide adenine dinucleotide phosphate <=> L-2-Amino-3-oxobutanoate + H+ + Nicotinamide adenine dinucleotide phosphate - reduced | cytosol | 1.1.1.381 | KQ249_RS17735 or KQ249_RS08540 | -
DHDPS: Dihydrodipicolinate synthase | L-Aspartate 4-semialdehyde + Pyruvate => 2,3-Dihydrodipicolinate + H+ + 2 H2O | cytosol | - | dapA | -
DHDPRy: Dihydrodipicolinate reductase (NADPH) | 2,3-Dihydrodipicolinate + H+ + Nicotinamide adenine dinucleotide phosphate - reduced => Nicotinamide adenine dinucleotide phosphate + 2,3,4,5-Tetrahydrodipicolinate | cytosol | 1.3.1.26 | dapB | -
THDPS: Tetrahydrodipicolinate succinylase | H2O + Succinyl-CoA + 2,3,4,5-Tetrahydrodipicolinate => Coenzyme A + N-Succinyl-2-L-amino-6-oxoheptanedioate | cytosol | 2.3.1.117 | dapD | -
SDPTA: Succinyldiaminopimelate transaminase | 2-Oxoglutarate + N-Succinyl-LL-2,6-diaminoheptanedioate <=> L-Glutamate + N-Succinyl-2-L-amino-6-oxoheptanedioate | cytosol | 2.6.1.17 | dapC or KQ249_RS19310 | -
SDPDS: Succinyl-diaminopimelate desuccinylase | H2O + N-Succinyl-LL-2,6-diaminoheptanedioate => LL-2,6-Diaminoheptanedioate + Succinate | cytosol | 3.5.1.18 | dapE | -
DAPE: Diaminopimelate epimerase | LL-2,6-Diaminoheptanedioate <=> Meso-2,6-Diaminoheptanedioate | cytosol | 5.1.1.7 | dapF | -
DAPDC: Diaminopimelate decarboxylase | Meso-2,6-Diaminoheptanedioate + H+ => CO2 + L-Lysine | cytosol | 4.1.1.20 | lysA | -
THRS: Threonine synthase | H2O + O-Phospho-L-homoserine => Phosphate + L-Threonine | cytosol | 4.2.3.1 | thrC | -